A KEGG organism pathway
Organism: Agrobacterium sp. 13-2099-1-2 (Prokaryotes > Bacteria > Alphaproteobacteria > Agrobacterium) (part 6 of 8)
Derived from the reference map by orthology, which does not show that the pathway is active here.

## Further reactions
* (4R)-4-Hydroxy-2-oxoglutarate <=> L-erythro-4-Hydroxyglutamate. L-erythro-4-Hydroxyglutamate + 2-Oxoglutarate <=> (4R)-4-Hydroxy-2-oxoglutarate + L-Glutamate (R05052, EC 2.6.1.1). Catalysed by aspartate aminotransferase: A6U84_08760, A6U84_18335, A6U84_25360.
* L-erythro-4-Hydroxyglutamate <=> L-1-Pyrroline-3-hydroxy-5-carboxylate. L-1-Pyrroline-3-hydroxy-5-carboxylate + NAD+ + 2 H2O <=> L-erythro-4-Hydroxyglutamate + NADH + H+ (R04444, EC 1.2.1.88). Catalysed by RHH-type transcriptional regulator, proline utilization regulon repressor / proline dehydrogenase / delta 1-pyrroline-5-carboxylate dehydrogenase: putA.
* L-erythro-4-Hydroxyglutamate <=> L-1-Pyrroline-3-hydroxy-5-carboxylate. L-1-Pyrroline-3-hydroxy-5-carboxylate + NADP+ + 2 H2O <=> L-erythro-4-Hydroxyglutamate + NADPH + H+ (R04445, EC 1.2.1.88). Catalysed by RHH-type transcriptional regulator, proline utilization regulon repressor / proline dehydrogenase / delta 1-pyrroline-5-carboxylate dehydrogenase: putA.
* L-erythro-4-Hydroxyglutamate <=> L-4-Hydroxyglutamate semialdehyde. L-erythro-4-Hydroxyglutamate + NADH + H+ <=> L-4-Hydroxyglutamate semialdehyde + NAD+ + H2O (R05051, EC 1.2.1.88). Catalysed by RHH-type transcriptional regulator, proline utilization regulon repressor / proline dehydrogenase / delta 1-pyrroline-5-carboxylate dehydrogenase: putA.
* (4R)-4-Hydroxy-2-oxoglutarate <=> L-erythro-4-Hydroxyglutamate. D-Aspartate + (4R)-4-Hydroxy-2-oxoglutarate <=> Oxaloacetate + L-erythro-4-Hydroxyglutamate (R05053, EC 2.6.1.21). Catalysed by D-alanine transaminase: A6U84_10275.
* Glyoxylate <=> Glycolate. Glycolate + Acceptor <=> Glyoxylate + Reduced acceptor (R00476, EC 1.1.99.14). Catalysed by glycolate dehydrogenase FAD-linked subunit: A6U84_01450; glycolate dehydrogenase FAD-binding subunit: glcE; glycolate dehydrogenase iron-sulfur subunit: glcF.
* Pyridoxine <=> Pyridoxine phosphate. ATP + Pyridoxine <=> ADP + Pyridoxine phosphate (R01909, EC 2.7.1.35). Catalysed by pyridoxine kinase: pdxY (A6U84_10165).
* Hydroxypyruvate <=> 2-Hydroxy-3-oxopropanoate (R01394, EC 5.3.1.22). Catalysed by hydroxypyruvate isomerase: A6U84_23845.
* Glycine <=> L-Threonine. L-Threonine <=> Glycine + Acetaldehyde (R00751, EC 4.1.2.48). Catalysed by threonine aldolase: A6U84_17605.
* Acetate <=> Acetyl adenylate. ATP + Acetate <=> Diphosphate + Acetyl adenylate (R00316, EC 6.2.1.1). Catalysed by acetyl-CoA synthetase: acs.
* Acetyl adenylate <=> Acetyl-CoA. Acetyl adenylate + CoA <=> AMP + Acetyl-CoA (R00236, EC 6.2.1.1). Catalysed by acetyl-CoA synthetase: acs.
* Acetaldehyde <=> Acetate. Acetaldehyde + NAD+ + H2O <=> Acetate + NADH + H+ (R00710, EC 1.2.1.3). Catalysed by aldehyde dehydrogenase (NAD+): A6U84_16030, A6U84_25050.
* Acetaldehyde <=> Acetate. Acetaldehyde + NADP+ + H2O <=> Acetate + NADPH + H+ (R00711, EC 1.2.1.-). Catalysed by aldehyde dehydrogenase: A6U84_08885.
* Methylphosphonate <=> alpha-D-Ribose 1-methylphosphonate 5-triphosphate. ATP + Methylphosphonate <=> alpha-D-Ribose 1-methylphosphonate 5-triphosphate + Adenine (R10185, EC 2.7.8.37). Catalysed by alpha-D-ribose 1-methylphosphonate 5-triphosphate synthase subunit PhnL: phnL (A6U84_12830); alpha-D-ribose 1-methylphosphonate 5-triphosphate synthase subunit PhnI: A6U84_12845; alpha-D-ribose 1-methylphosphonate 5-triphosphate synthase subunit PhnH: phnH (A6U84_12850); alpha-D-ribose 1-methylphosphonate 5-triphosphate synthase subunit PhnG: phnG (A6U84_12855).
* alpha-D-Ribose 1-methylphosphonate 5-triphosphate <=> alpha-D-Ribose 1-methylphosphonate 5-phosphate. alpha-D-Ribose 1-methylphosphonate 5-triphosphate + H2O <=> alpha-D-Ribose 1-methylphosphonate 5-phosphate + Diphosphate (R10186, EC 3.6.1.63). Catalysed by alpha-D-ribose 1-methylphosphonate 5-triphosphate diphosphatase: A6U84_12795.
* alpha-D-Ribose 1-methylphosphonate 5-phosphate <=> alpha-D-Ribose 1,2-cyclic phosphate 5-phosphate. alpha-D-Ribose 1-methylphosphonate 5-phosphate + S-Adenosyl-L-methionine + Reduced acceptor <=> alpha-D-Ribose 1,2-cyclic phosphate 5-phosphate + Methane + L-Methionine + 5'-Deoxyadenosine + Acceptor (R10204, EC 4.7.1.1). Catalysed by alpha-D-ribose 1-methylphosphonate 5-phosphate C-P lyase: A6U84_12840.
* alpha-D-Ribose 1,2-cyclic phosphate 5-phosphate <=> D-Ribose 1,5-bisphosphate. alpha-D-Ribose 1,2-cyclic phosphate 5-phosphate + H2O <=> D-Ribose 1,5-bisphosphate (R10205, EC 3.1.4.55). Catalysed by phosphoribosyl 1,2-cyclic phosphate phosphodiesterase: A6U84_05570.
* D-Ribose 1,5-bisphosphate <=> 5-Phospho-alpha-D-ribose 1-diphosphate. D-Ribose 1,5-bisphosphate + ATP <=> 5-Phospho-alpha-D-ribose 1-diphosphate + ADP (R06836, EC 2.7.4.23). Catalysed by ribose 1,5-bisphosphokinase: phnN (A6U84_12790).
* Pyruvate <=> (R)-Lactate. (R)-Lactate + 2 Ferricytochrome c <=> Pyruvate + 2 Ferrocytochrome c + 2 H+ (R00197, EC 1.1.2.4). Catalysed by D-lactate dehydrogenase (cytochrome): A6U84_08090.
* Pyruvate <=> Acetyl-CoA. Pyruvate + CoA + NAD+ <=> Acetyl-CoA + CO2 + NADH + H+ (R00209, EC 1.2.1.104). Catalysed by pyruvate dehydrogenase E1 component subunit alpha: pdhA (A6U84_05135); pyruvate dehydrogenase E1 component subunit beta: A6U84_05140; dihydrolipoyl dehydrogenase: lpdA; pyruvate dehydrogenase E2 component (dihydrolipoyllysine-residue acetyltransferase): A6U84_05145.
* Pyruvate <=> L-Cysteine. L-Cysteine + H2O <=> Hydrogen sulfide + Pyruvate + Ammonia (R00782, EC 4.4.1.13). Catalysed by cysteine-S-conjugate beta-lyase: A6U84_05940.
* L-Cystine <=> Thiocysteine. L-Cystine + H2O <=> Pyruvate + Ammonia + Thiocysteine (R02408, EC 4.4.1.13). Catalysed by cysteine-S-conjugate beta-lyase: A6U84_05940.
* L-Cysteate <=> 3-Sulfopyruvate. L-Cysteate + 2-Oxoglutarate <=> 3-Sulfopyruvate + L-Glutamate (R02433, EC 2.6.1.1). Catalysed by aspartate aminotransferase: A6U84_08760, A6U84_18335, A6U84_25360.
* Pyruvate <=> D-Alanine. D-Alanine + 2-Oxoglutarate <=> Pyruvate + D-Glutamate (R01148, EC 2.6.1.21). Catalysed by D-alanine transaminase: A6U84_10275.
* D-Alanine <=> D-Alanyl-D-alanine. ATP + 2 D-Alanine <=> ADP + Orthophosphate + D-Alanyl-D-alanine (R01150, EC 6.3.2.4). Catalysed by D-alanine-D-alanine ligase: A6U84_08270, A6U84_23870.
* Pyruvate <=> D-Alanine. D-Amino acid + Pyruvate <=> 2-Oxo acid + D-Alanine (R01344, EC 2.6.1.21). Catalysed by D-alanine transaminase: A6U84_10275.
* 3-Sulfinylpyruvate <=> 3-Sulfino-L-alanine. 3-Sulfino-L-alanine + 2-Oxoglutarate <=> 3-Sulfinylpyruvate + L-Glutamate (R02619, EC 2.6.1.1). Catalysed by aspartate aminotransferase: A6U84_08760, A6U84_18335, A6U84_25360.
* L-Cysteine + [Enzyme]-cysteine <=> [Enzyme]-S-sulfanylcysteine. [Enzyme]-cysteine + L-Cysteine <=> [Enzyme]-S-sulfanylcysteine + L-Alanine (R07460, EC 2.8.1.7). Catalysed by cysteine desulfurase: A6U84_07110.
* Mercaptopyruvate <=> L-Cysteine. L-Cysteine + 2-Oxoglutarate <=> Mercaptopyruvate + Glutamate (R00896, EC 2.6.1.1). Catalysed by aspartate aminotransferase: A6U84_08760, A6U84_18335, A6U84_25360.
* Methylglyoxal <=> Hydroxyacetone. Methylglyoxal + NADH + H+ <=> Hydroxyacetone + NAD+ (R10718, EC 1.1.1.-). Catalysed by methylglyoxal reductase: A6U84_17980.
* Phosphoenolpyruvate <=> Pyruvate. Nucleoside triphosphate + Pyruvate <=> NDP + Phosphoenolpyruvate (R02320, EC 2.7.1.40). Catalysed by pyruvate kinase: pyk.
* Oxaloacetate <=> L-Aspartate. L-Aspartate + H2O + Oxygen <=> Oxaloacetate + Ammonia + Hydrogen peroxide (R00357, EC 1.4.3.16). Catalysed by L-aspartate oxidase: A6U84_19175.
* Glyoxylate <=> Glycolate. Glycolate + NAD+ <=> Glyoxylate + NADH + H+ (R00717, EC 1.1.1.26). Catalysed by glyoxylate reductase: A6U84_12355.
* 2-Oxoglutarate <=> Succinyl-CoA. 2-Oxoglutarate + CoA + NAD+ <=> Succinyl-CoA + CO2 + NADH + H+ (R08549, EC 1.2.1.105). Catalysed by 2-oxoglutarate dehydrogenase E1 component: A6U84_11010; dihydrolipoyl dehydrogenase: lpdA; 2-oxoglutarate dehydrogenase E2 component (dihydrolipoamide succinyltransferase): odhB.
* D-Glutamate <=> D-Glutamine. D-Glutamine + H2O <=> D-Glutamate + Ammonia (R01579, EC 3.5.1.2). Catalysed by glutaminase: A6U84_07265; phosphoribosylformylglycinamidine synthase subunit PurQ / glutaminase: purQ.
* Succinate semialdehyde <=> 2,4-Dihydroxyhept-2-enedioate. Succinate semialdehyde + Pyruvate <=> 2,4-Dihydroxyhept-2-enedioate (R01647, EC 4.1.2.52). Catalysed by 4-hydroxy-2-oxoheptanedioate aldolase: A6U84_03205, hpaI (A6U84_22810).
* 2-Hydroxy-6-oxoocta-2,4,7-trienoate <=> 3-Vinylcatechol. 3-Vinylcatechol + Oxygen <=> 2-Hydroxy-6-oxoocta-2,4,7-trienoate (R05404, EC 1.13.11.2). Catalysed by catechol 2,3-dioxygenase: A6U84_02125, A6U84_02625.
* 2-Methylpropanoyl-CoA <=> 2-Methylprop-2-enoyl-CoA. 2-Methylpropanoyl-CoA + Acceptor <=> 2-Methylprop-2-enoyl-CoA + Reduced acceptor (R02661, EC 1.3.8.1, 1.3.8.7). Catalysed by butyryl-CoA dehydrogenase: A6U84_16380; acyl-CoA dehydrogenase: A6U84_10700.
* 2-Methylprop-2-enoyl-CoA <=> (S)-3-Hydroxyisobutyryl-CoA. 2-Methylprop-2-enoyl-CoA + H2O <=> (S)-3-Hydroxyisobutyryl-CoA (R04224, EC 4.2.1.17). Catalysed by enoyl-CoA hydratase: A6U84_13520; 3-hydroxyacyl-CoA dehydrogenase / enoyl-CoA hydratase / 3-hydroxybutyryl-CoA epimerase: A6U84_00675.
* (S)-3-Hydroxyisobutyrate <=> (S)-Methylmalonate semialdehyde. (S)-3-Hydroxyisobutyrate + NAD+ <=> (S)-Methylmalonate semialdehyde + NADH + H+ (R05066, EC 1.1.1.31). Catalysed by 3-hydroxyisobutyrate dehydrogenase: mmsB (A6U84_19330).
* (S)-Methylmalonate semialdehyde <=> Propanoyl-CoA. (S)-Methylmalonate semialdehyde + CoA + NAD+ <=> Propanoyl-CoA + CO2 + NADH + H+ (R00935, EC 1.2.1.27). Catalysed by malonate-semialdehyde dehydrogenase (acetylating) / methylmalonate-semialdehyde dehydrogenase: A6U84_12960.
* (S)-Methylmalonate semialdehyde <=> Methylmalonate. (S)-Methylmalonate semialdehyde + NAD+ + H2O <=> Methylmalonate + NADH + H+ (R03869, EC 1.2.1.3). Catalysed by aldehyde dehydrogenase (NAD+): A6U84_16030, A6U84_25050.
* (S)-Methylmalonate semialdehyde <=> L-3-Aminoisobutanoate. L-Alanine + (S)-Methylmalonate semialdehyde <=> Pyruvate + L-3-Aminoisobutanoate (R04187, EC 2.6.1.18). Catalysed by beta-alanine--pyruvate transaminase: A6U84_15615.
* 2-Methylpropanoyl-CoA <=> [Dihydrolipoyllysine-residue (2-methylpropanoyl)transferase] S-(2-methylpropanoyl)dihydrolipoyllysine. 2-Methylpropanoyl-CoA + Enzyme N6-(dihydrolipoyl)lysine <=> CoA + [Dihydrolipoyllysine-residue (2-methylpropanoyl)transferase] S-(2-methylpropanoyl)dihydrolipoyllysine (R02662, EC 2.3.1.168). Catalysed by 2-oxoisovalerate dehydrogenase E2 component (dihydrolipoyl transacylase): A6U84_16365.
* D-Phenylalanine <=> Phenylpyruvate. D-Phenylalanine + H2O + Quinone <=> Phenylpyruvate + Ammonia + Hydroquinone (R01374, EC 1.4.5.1). Catalysed by D-amino-acid dehydrogenase: A6U84_15445.
* D-Phenylalanine <=> Phenylpyruvate. D-Phenylalanine + 2-Oxoglutarate <=> Phenylpyruvate + D-Glutamate (R01582, EC 2.6.1.21). Catalysed by D-alanine transaminase: A6U84_10275.
* Benzene-1,2,4-triol <=> 2-Maleylacetate. Benzene-1,2,4-triol + Oxygen <=> 2-Maleylacetate (R03891, EC 1.13.11.37). Catalysed by hydroxyquinol 1,2-dioxygenase: A6U84_10355.
* Benzene-1,2,4-triol <=> 3-Hydroxy-cis,cis-muconate. Benzene-1,2,4-triol + Oxygen <=> 3-Hydroxy-cis,cis-muconate (R04061, EC 1.13.11.37). Catalysed by hydroxyquinol 1,2-dioxygenase: A6U84_10355.
* 2,5-Dihydroxybenzoate <=> Maleylpyruvate. 2,5-Dihydroxybenzoate + Oxygen <=> Maleylpyruvate (R02656, EC 1.13.11.4). Catalysed by gentisate 1,2-dioxygenase: A6U84_23155.
* 3-Fumarylpyruvate <=> Fumarate + Pyruvate. 3-Fumarylpyruvate + H2O <=> Fumarate + Pyruvate (R01085, EC 3.7.1.20). Catalysed by fumarylpyruvate hydrolase: A6U84_05690.
* L-Phenylalanine <=> N-Acetyl-L-phenylalanine. Acetyl-CoA + L-Phenylalanine <=> CoA + N-Acetyl-L-phenylalanine (R00693, EC 2.3.1.53). Catalysed by L-phenylalanine/L-methionine N-acetyltransferase: A6U84_08220.
* L-Phenylalanine <=> 2-Phenylacetamide. L-Phenylalanine + Oxygen <=> 2-Phenylacetamide + CO2 (R00698, EC 1.11.1.21). Catalysed by catalase-peroxidase: katG (A6U84_21580).
* Mandelonitrile <=> Prunasin. Prunasin + H2O <=> Mandelonitrile + D-Glucose (R02558, EC 3.2.1.21). Catalysed by beta-glucosidase: A6U84_20735.
* Prunasin <=> Amygdalin. Prunasin + D-Glucose <=> Amygdalin + H2O (R02985, EC 3.2.1.21). Catalysed by beta-glucosidase: A6U84_20735.
* Quercetin <=> Isoquercitrin. Isoquercitrin + H2O <=> Quercetin + beta-D-Glucose (R13065, EC 3.2.1.21). Catalysed by beta-glucosidase: A6U84_20735.
* 4-Coumaryl alcohol <=> p-Hydroxyphenyl lignin (R04007, EC 1.11.1.21). Catalysed by catalase-peroxidase: katG.
* Coniferyl alcohol <=> Guaiacyl lignin (R02596, EC 1.11.1.21). Catalysed by catalase-peroxidase: katG.
* Sinapyl alcohol <=> Syringyl lignin (R03919, EC 1.11.1.21). Catalysed by catalase-peroxidase: katG.
* Itaconate <=> Itaconyl-CoA. ATP + Itaconate + CoA <=> ADP + Orthophosphate + Itaconyl-CoA (R02404, EC 6.2.1.5). Catalysed by succinyl-CoA synthetase alpha subunit: sucD; succinyl-CoA synthetase beta subunit: sucC.
* Glycerone phosphate <=> Methylglyoxal. Glycerone phosphate <=> Methylglyoxal + Orthophosphate (R01016, EC 4.2.3.3). Catalysed by methylglyoxal synthase: A6U84_12875.
* 2-Deoxy-5-keto-D-gluconic acid 6-phosphate <=> 2-Deoxy-5-keto-D-gluconic acid. 2-Deoxy-5-keto-D-gluconic acid + ATP <=> 2-Deoxy-5-keto-D-gluconic acid 6-phosphate + ADP (R05661, EC 2.7.1.92). Catalysed by 5-dehydro-2-deoxygluconokinase: iolC (A6U84_20880).
* D-Fructose 6-phosphate <=> D-Fructose 1,6-bisphosphate. Diphosphate + D-Fructose 6-phosphate <=> Orthophosphate + D-Fructose 1,6-bisphosphate (R00764, EC 2.7.1.90). Catalysed by diphosphate-dependent phosphofructokinase: A6U84_08390.
* D-Ribulose 5-phosphate <=> D-Ribulose. ATP + D-Ribulose <=> ADP + D-Ribulose 5-phosphate (R01526, EC 2.7.1.47). Catalysed by D-ribulokinase: A6U84_20140, A6U84_20605.
* D-Ribulose <=> Ribitol. Ribitol + NAD+ <=> D-Ribulose + NADH + H+ (R01895, EC 1.1.1.56). Catalysed by ribitol 2-dehydrogenase: A6U84_20135.
* GTP <=> GMP. GTP + H2O <=> GMP + Diphosphate (R00426, EC 3.6.1.9). Catalysed by nucleoside triphosphate diphosphatase: mazG.
* GTP <=> Guanosine 3'-diphosphate 5'-triphosphate. ATP + GTP <=> AMP + Guanosine 3'-diphosphate 5'-triphosphate (R00429, EC 2.7.6.5). Catalysed by GTP diphosphokinase / guanosine-3',5'-bis(diphosphate) 3'-diphosphatase: A6U84_03390.
* Guanosine 3'-diphosphate 5'-triphosphate <=> Guanosine 3',5'-bis(diphosphate). Guanosine 3'-diphosphate 5'-triphosphate + H2O <=> Guanosine 3',5'-bis(diphosphate) + Orthophosphate (R03409, EC 3.6.1.11, 3.6.1.40). Catalysed by exopolyphosphatase / guanosine-5'-triphosphate,3'-diphosphate pyrophosphatase: A6U84_01230, ppx (A6U84_03930).
* Guanosine 3',5'-bis(diphosphate) <=> GDP. Guanosine 3',5'-bis(diphosphate) + H2O <=> GDP + Diphosphate (R00336, EC 3.1.7.2). Catalysed by GTP diphosphokinase / guanosine-3',5'-bis(diphosphate) 3'-diphosphatase: A6U84_03390.
* GDP <=> GTP. GTP + Pyruvate <=> GDP + Phosphoenolpyruvate (R00430, EC 2.7.1.40). Catalysed by pyruvate kinase: pyk.
* GTP <=> 3',5'-Cyclic GMP. GTP <=> 3',5'-Cyclic GMP + Diphosphate (R00434, EC 4.6.1.1). Catalysed by adenylate cyclase: A6U84_03955, A6U84_10740, A6U84_18700.
* Guanine <=> GMP. GMP + Diphosphate <=> Guanine + 5-Phospho-alpha-D-ribose 1-diphosphate (R01229, EC 2.4.2.22, 2.4.2.8). Catalysed by hypoxanthine phosphoribosyltransferase: hpt (A6U84_16965); xanthine phosphoribosyltransferase: gpt (A6U84_06640).
* Xanthine <=> Xanthosine 5'-phosphate. Xanthosine 5'-phosphate + Diphosphate <=> Xanthine + 5-Phospho-alpha-D-ribose 1-diphosphate (R02142, EC 2.4.2.22, 2.4.2.8). Catalysed by hypoxanthine phosphoribosyltransferase: hpt; xanthine phosphoribosyltransferase: gpt.
* Xanthosine 5'-phosphate <=> Xanthosine. Xanthosine 5'-phosphate + H2O <=> Xanthosine + Orthophosphate (R02719, EC 3.1.3.5). Catalysed by 5'/3'-nucleotidase: surE; 5'-nucleotidase / UDP-sugar diphosphatase: A6U84_17530.
* Xanthosine <=> Xanthine. Xanthosine + Orthophosphate <=> Xanthine + alpha-D-Ribose 1-phosphate (R02297, EC 2.4.2.1). Catalysed by purine-nucleoside phosphorylase: A6U84_12610.
* dGTP <=> dGMP. dGTP + H2O <=> dGMP + Diphosphate (R01855, EC 3.6.1.-). Catalysed by XTP/dITP diphosphohydrolase: rdgB (A6U84_00015).
* dGTP <=> Deoxyguanosine. dGTP + H2O <=> Deoxyguanosine + Triphosphate (R01856, EC 3.1.5.1). Catalysed by dGTPase: A6U84_06560.
* Deoxyguanosine <=> dGMP. dGMP + H2O <=> Deoxyguanosine + Orthophosphate (R01968, EC 3.1.3.5, 3.1.3.89). Catalysed by 5'/3'-nucleotidase: surE; 5'-nucleotidase: A6U84_03500; 5'-nucleotidase / UDP-sugar diphosphatase: A6U84_17530.
* Deoxyguanosine <=> Guanine. Deoxyguanosine + Orthophosphate <=> Guanine + 2-Deoxy-D-ribose 1-phosphate (R01969, EC 2.4.2.1). Catalysed by purine-nucleoside phosphorylase: A6U84_12610.
* Tetrahydrofolate <=> 10-Formyltetrahydrofolate. 10-Formyltetrahydrofolate + H2O <=> Formate + Tetrahydrofolate (R00944, EC 3.5.1.10). Catalysed by formyltetrahydrofolate deformylase: purU (A6U84_10030), purU (A6U84_17805), purU (A6U84_20305).
* Folinic acid <=> 5,10-Methenyltetrahydrofolate. ATP + Folinic acid + H+ <=> ADP + Orthophosphate + 5,10-Methenyltetrahydrofolate (R02301, EC 6.3.3.2). Catalysed by 5-formyltetrahydrofolate cyclo-ligase: A6U84_17320.
* Tetrahydrofolate <=> 10-Formyltetrahydrofolate. L-Methionyl-tRNA + 10-Formyltetrahydrofolate <=> Tetrahydrofolate + N-Formylmethionyl-tRNA (R03940, EC 2.1.2.9). Catalysed by methionyl-tRNA formyltransferase: fmt (A6U84_00215).
* Tetrahydrofolate <=> 5,10-Methenyltetrahydrofolate. 5'-Phosphoribosylglycinamide + 5,10-Methenyltetrahydrofolate + H2O <=> 5'-Phosphoribosyl-N-formylglycinamide + Tetrahydrofolate (R04326, EC 2.1.2.2). Catalysed by phosphoribosylglycinamide formyltransferase 1: purN.
* L-Methionine <=> Methanethiol. O-Acetyl-L-homoserine + Methanethiol <=> L-Methionine + Acetate (R00651, EC 2.5.1.49). Catalysed by O-acetylhomoserine (thiol)-lyase: A6U84_04445.
* AMP <=> Adenine. AMP + H2O <=> Adenine + D-Ribose 5-phosphate (R00182, EC 3.2.2.4). Catalysed by AMP nucleosidase: amn (A6U84_03155).
* Adenosine <=> Adenine. Adenosine + Orthophosphate <=> Adenine + alpha-D-Ribose 1-phosphate (R01561, EC 2.4.2.1). Catalysed by purine-nucleoside phosphorylase: A6U84_12610; purine-nucleoside/S-methyl-5'-thioadenosine phosphorylase / adenosine deaminase: pgeF.
* AMP <=> Adenine. AMP + Diphosphate <=> Adenine + 5-Phospho-alpha-D-ribose 1-diphosphate (R00190, EC 2.4.2.7). Catalysed by adenine phosphoribosyltransferase: A6U84_08950.
* ATP <=> AMP. ATP + H2O <=> AMP + Diphosphate (R00087, EC 3.6.1.9). Catalysed by nucleoside triphosphate diphosphatase: mazG.
* ATP <=> 3',5'-Cyclic AMP. ATP <=> 3',5'-Cyclic AMP + Diphosphate (R00089, EC 4.6.1.1). Catalysed by adenylate cyclase: A6U84_03955, A6U84_10740, A6U84_18700.
* 3',5'-Cyclic AMP <=> AMP. 3',5'-Cyclic AMP + H2O <=> AMP (R00191, EC 3.1.4.53). Catalysed by 3',5'-cyclic-AMP phosphodiesterase: A6U84_00350.
* dATP <=> dADP. dATP + Pyruvate <=> dADP + Phosphoenolpyruvate (R01138, EC 2.7.1.40). Catalysed by pyruvate kinase: pyk.
* dADP <=> dAMP. ATP + dAMP <=> ADP + dADP (R01547, EC 2.7.4.3). Catalysed by adenylate kinase: A6U84_07535.
* dAMP <=> Deoxyadenosine. dAMP + H2O <=> Deoxyadenosine + Orthophosphate (R02088, EC 3.1.3.5, 3.1.3.89). Catalysed by 5'/3'-nucleotidase: surE; 5'-nucleotidase: A6U84_03500; 5'-nucleotidase / UDP-sugar diphosphatase: A6U84_17530.
* Deoxyadenosine <=> Deoxyinosine. Deoxyadenosine + H2O <=> Deoxyinosine + Ammonia (R02556, EC 3.5.4.4). Catalysed by adenosine deaminase: A6U84_12635.
* Deoxyadenosine <=> Adenine. Deoxyadenosine + Orthophosphate <=> Adenine + 2-Deoxy-D-ribose 1-phosphate (R02557, EC 2.4.2.1). Catalysed by purine-nucleoside phosphorylase: A6U84_12610.
* Methanesulfonic acid <=> Sulfite. Methanesulfonic acid + Reduced FMN + Oxygen <=> FMN + Sulfite + H2O + Formaldehyde (R10206, EC 1.14.14.34, 1.14.14.5). Catalysed by alkanesulfonate monooxygenase: ssuD (A6U84_16155), A6U84_16170.
* L-Methionine <=> Methanethiol. L-Methionine + H2O <=> Methanethiol + Ammonia + 2-Oxobutanoate (R00654, EC 4.4.1.11). Catalysed by methionine-gamma-lyase: A6U84_14155.
* Cob(I)yrinate a,c diamide <=> Adenosyl cobyrinate a,c diamide. Cob(I)yrinate a,c diamide + ATP <=> Adenosyl cobyrinate a,c diamide + Triphosphate (R05220, EC 2.5.1.17). Catalysed by cob(I)alamin adenosyltransferase: A6U84_16910; cob(I)alamin adenosyltransferase: cobO.
* 1-(5'-Phosphoribosyl)-5-amino-4-imidazolecarboxamide <=> 5-Amino-4-imidazolecarboxyamide. 1-(5'-Phosphoribosyl)-5-amino-4-imidazolecarboxamide + Diphosphate <=> 5-Amino-4-imidazolecarboxyamide + 5-Phospho-alpha-D-ribose 1-diphosphate (R04378, EC 2.4.2.7). Catalysed by adenine phosphoribosyltransferase: A6U84_08950.
* Hypoxanthine <=> Adenine. Adenine + H2O <=> Hypoxanthine + Ammonia (R01244, EC 3.5.4.2). Catalysed by adenine deaminase: ade (A6U84_09220), A6U84_20460.
* Hypoxanthine <=> Deoxyinosine. Deoxyinosine + Orthophosphate <=> Hypoxanthine + 2-Deoxy-D-ribose 1-phosphate (R02748, EC 2.4.2.1). Catalysed by purine-nucleoside phosphorylase: A6U84_12610.
* IMP <=> Hypoxanthine. IMP + Diphosphate <=> Hypoxanthine + 5-Phospho-alpha-D-ribose 1-diphosphate (R01132, EC 2.4.2.8). Catalysed by hypoxanthine phosphoribosyltransferase: hpt.
* Dimethylallyl diphosphate <=> tRNA containing 6-isopentenyladenosine. Dimethylallyl diphosphate + tRNA adenine <=> Diphosphate + tRNA containing 6-isopentenyladenosine (R01122, EC 2.5.1.75). Catalysed by tRNA dimethylallyltransferase: miaA (A6U84_08005).
* 3-Methyl-2-oxobutanoic acid <=> [Dihydrolipoyllysine-residue (2-methylpropanoyl)transferase] S-(2-methylpropanoyl)dihydrolipoyllysine. 3-Methyl-2-oxobutanoic acid + Enzyme N6-(lipoyl)lysine <=> [Dihydrolipoyllysine-residue (2-methylpropanoyl)transferase] S-(2-methylpropanoyl)dihydrolipoyllysine + CO2 (R01701, EC 1.2.4.4). Catalysed by 2-oxoisovalerate dehydrogenase E1 component subunit alpha: A6U84_16375; 2-oxoisovalerate dehydrogenase E1 component subunit beta: A6U84_16370.
* 2-Oxobutanoate <=> 2-(alpha-Hydroxypropyl)thiamine diphosphate. 2-Oxobutanoate + Thiamin diphosphate <=> 2-(alpha-Hydroxypropyl)thiamine diphosphate + CO2 (R10996, EC 1.2.4.4). Catalysed by 2-oxoisovalerate dehydrogenase E1 component subunit alpha: A6U84_16375; 2-oxoisovalerate dehydrogenase E1 component subunit beta: A6U84_16370.
* 2-(alpha-Hydroxypropyl)thiamine diphosphate <=> Enzyme N6-(S-propyldihydrolipoyl)lysine. 2-(alpha-Hydroxypropyl)thiamine diphosphate + Enzyme N6-(lipoyl)lysine <=> Enzyme N6-(S-propyldihydrolipoyl)lysine + Thiamin diphosphate (R10997, EC 1.2.4.4). Catalysed by 2-oxoisovalerate dehydrogenase E1 component subunit alpha: A6U84_16375; 2-oxoisovalerate dehydrogenase E1 component subunit beta: A6U84_16370.
* (S)-3-Methyl-2-oxopentanoic acid <=> [Dihydrolipoyllysine-residue (2-methylpropanoyl)transferase] S-(2-methylbutanoyl)dihydrolipoyllysine. (S)-3-Methyl-2-oxopentanoic acid + Enzyme N6-(lipoyl)lysine <=> [Dihydrolipoyllysine-residue (2-methylpropanoyl)transferase] S-(2-methylbutanoyl)dihydrolipoyllysine + CO2 (R04225, EC 1.2.4.4). Catalysed by 2-oxoisovalerate dehydrogenase E1 component subunit alpha: A6U84_16375; 2-oxoisovalerate dehydrogenase E1 component subunit beta: A6U84_16370.
* (S)-2-Methylbutanoyl-CoA <=> [Dihydrolipoyllysine-residue (2-methylpropanoyl)transferase] S-(2-methylbutanoyl)dihydrolipoyllysine. (S)-2-Methylbutanoyl-CoA + Enzyme N6-(dihydrolipoyl)lysine <=> CoA + [Dihydrolipoyllysine-residue (2-methylpropanoyl)transferase] S-(2-methylbutanoyl)dihydrolipoyllysine (R03174, EC 2.3.1.168). Catalysed by 2-oxoisovalerate dehydrogenase E2 component (dihydrolipoyl transacylase): A6U84_16365.
* alpha-D-Glucose <=> D-Fructose (R00878, EC 5.3.1.5). Catalysed by xylose isomerase: xylA (A6U84_20730).
* D-Fructose <=> D-Fructose 6-phosphate. ATP + D-Fructose <=> ADP + D-Fructose 6-phosphate (R00760, EC 2.7.1.4). Catalysed by fructokinase: A6U84_00380.
* D-Fructose 1-phosphate <=> Glycerone phosphate. D-Fructose 1-phosphate <=> Glycerone phosphate + D-Glyceraldehyde (R02568, EC 4.1.2.13). Catalysed by fructose-bisphosphate aldolase, class I: A6U84_17370.
* D-Mannose <=> D-Mannose 6-phosphate. Protein N(pi)-phospho-L-histidine + D-Mannose <=> Protein histidine + D-Mannose 6-phosphate (R02630, EC 2.7.1.191). Catalysed by mannose PTS system EIIA component: A6U84_12140.
* alpha-D-Glucose <=> beta-D-Glucose (R01602, EC 5.1.3.3). Catalysed by aldose 1-epimerase: A6U84_11430, A6U84_19105.
* beta-D-Glucose <=> beta-D-Glucose 6-phosphate. ATP + beta-D-Glucose <=> ADP + beta-D-Glucose 6-phosphate (R01600, EC 2.7.1.2). Catalysed by glucokinase: A6U84_12870.
* beta-D-Glucose <=> beta-D-Glucose 6-phosphate. Polyphosphate + beta-D-Glucose <=> Polyphosphate + beta-D-Glucose 6-phosphate (R02187, EC 2.7.1.63). Catalysed by polyphosphate glucokinase: A6U84_14020.
* alpha-D-Glucose <=> Dextrin. Dextrin + H2O <=> D-Glucose + Dextrin (R01791, EC 3.2.1.3). Catalysed by glucoamylase: A6U84_14035.
* CTP <=> CMP. CTP + H2O <=> CMP + Diphosphate (R00515, EC 3.6.1.9, 3.6.1.-). Catalysed by nucleoside triphosphate diphosphatase: mazG; nucleoside triphosphate pyrophosphatase: A6U84_00820, A6U84_12000.
* CMP <=> Cytidine. CMP + H2O <=> Cytidine + Orthophosphate (R00511, EC 3.1.3.5). Catalysed by 5'/3'-nucleotidase: surE; 5'-nucleotidase / UDP-sugar diphosphatase: A6U84_17530.
* Cytidine <=> Uridine. Cytidine + H2O <=> Uridine + Ammonia (R01878, EC 3.5.4.5). Catalysed by cytidine deaminase: A6U84_12605.
* Uracil <=> Pseudouridine 5'-phosphate. Uracil + D-Ribose 5-phosphate <=> Pseudouridine 5'-phosphate + H2O (R01055, EC 4.2.1.70). Catalysed by pseudouridylate synthase: A6U84_07350.
* CDP <=> CMP. ATP + CMP <=> ADP + CDP (R00512, EC 2.7.4.25). Catalysed by CMP/dCMP kinase: cmk (A6U84_19210).
* dCTP <=> dUTP. dCTP + H2O <=> dUTP + Ammonia (R02325, EC 3.5.4.13). Catalysed by dCTP deaminase: A6U84_00535.
* dUDP <=> dUMP. ATP + dUMP <=> ADP + dUDP (R02098, EC 2.7.4.9). Catalysed by dTMP kinase: tmk.
* L-Lysine <=> (3S)-3,6-Diaminohexanoate (R00461, EC 5.4.3.2). Catalysed by lysine 2,3-aminomutase: A6U84_10625.
* D-Lysine <=> 6-Amino-2-oxohexanoate. D-Lysine + 2-Oxo acid <=> 6-Amino-2-oxohexanoate + D-Amino acid (R02851, EC 2.6.1.21). Catalysed by D-alanine transaminase: A6U84_10275.
* L-Serine <=> Dehydroalanine. L-Serine <=> Dehydroalanine + H2O (R00590, EC 4.3.1.17). Catalysed by L-serine dehydratase: A6U84_06780.
* L-Serine <=> 5,10-Methylenetetrahydromethanopterin. L-Serine + 5,6,7,8-Tetrahydromethanopterin <=> 5,10-Methylenetetrahydromethanopterin + Glycine + H2O (R09099, EC 2.1.2.1). Catalysed by glycine hydroxymethyltransferase: A6U84_04045.
* D-Glycerate <=> 2-Hydroxy-3-oxopropanoate. D-Glycerate + NAD+ <=> 2-Hydroxy-3-oxopropanoate + NADH + H+ (R01745, EC 1.1.1.60). Catalysed by 2-hydroxy-3-oxopropionate reductase: A6U84_11505, A6U84_14785.
* D-Glycerate <=> 2-Hydroxy-3-oxopropanoate. D-Glycerate + NADP+ <=> 2-Hydroxy-3-oxopropanoate + NADPH + H+ (R01747, EC 1.1.1.60). Catalysed by 2-hydroxy-3-oxopropionate reductase: A6U84_11505, A6U84_14785.
* N-Acetyl-D-glucosamine <=> N-Acetyl-alpha-D-glucosamine 1-phosphate. N-Acetyl-D-glucosamine + ATP <=> N-Acetyl-alpha-D-glucosamine 1-phosphate + ADP (R08968, EC 2.7.1.162, 2.7.1.-). Catalysed by N-acetylmuramate 1-kinase: tsaE.
* Chitobiose <=> N-Acetyl-D-glucosamine. Chitobiose + H2O <=> 2 N-Acetyl-D-glucosamine (R00022, EC 3.2.1.52). Catalysed by beta-N-acetylhexosaminidase: nagZ (A6U84_06545); hexosaminidase: A6U84_10820.
* Uroporphyrinogen I <=> Coproporphyrinogen I. Uroporphyrinogen I <=> Coproporphyrinogen I + 4 CO2 (R04972, EC 4.1.1.37). Catalysed by uroporphyrinogen decarboxylase: hemE.
* Heme <=> Heme O. Heme + H2O + trans,trans-Farnesyl diphosphate <=> Heme O + Diphosphate (R07411, EC 2.5.1.141). Catalysed by heme o synthase: cyoE (A6U84_01975).
* Heme O <=> Heme A. Heme O + H2O + 2 Acceptor <=> Heme A + 2 Reduced acceptor (R07412, EC 1.17.99.9). Catalysed by heme a synthase: A6U84_04400.
* Hydroxyproline <=> L-1-Pyrroline-3-hydroxy-5-carboxylate. Hydroxyproline + NAD+ <=> L-1-Pyrroline-3-hydroxy-5-carboxylate + NADH + H+ (R03291, EC 1.5.1.2). Catalysed by pyrroline-5-carboxylate reductase: proC.
* Hydroxyproline <=> L-1-Pyrroline-3-hydroxy-5-carboxylate. Hydroxyproline + NADP+ <=> L-1-Pyrroline-3-hydroxy-5-carboxylate + NADPH + H+ (R03293, EC 1.5.1.2). Catalysed by pyrroline-5-carboxylate reductase: proC.
* alpha-D-Ribose 1-phosphate <=> D-Ribose 5-phosphate (R01057, EC 5.4.2.2, 5.4.2.7). Catalysed by phosphoglucomutase: A6U84_19065; phosphopentomutase: A6U84_12640.
* UMP <=> UTP. UTP + H2O <=> UMP + Diphosphate (R00662, EC 3.6.1.9, 3.6.1.-). Catalysed by nucleoside triphosphate diphosphatase: mazG; nucleoside triphosphate pyrophosphatase: A6U84_00820, A6U84_12000.
* UMP <=> Uridine. UMP + H2O <=> Uridine + Orthophosphate (R00963, EC 3.1.3.5). Catalysed by 5'/3'-nucleotidase: surE; 5'-nucleotidase / UDP-sugar diphosphatase: A6U84_17530.
* UMP <=> Uracil. UMP + Diphosphate <=> Uracil + 5-Phospho-alpha-D-ribose 1-diphosphate (R00966, EC 2.4.2.9). Catalysed by uracil phosphoribosyltransferase: upp (A6U84_12630).
* Thiamin diphosphate <=> Thiamin triphosphate. Thiamin diphosphate + ADP <=> Thiamin triphosphate + AMP (R11319, EC 2.7.4.3). Catalysed by adenylate kinase: A6U84_07535.
* Inositol 1-phosphate <=> myo-Inositol. Inositol 1-phosphate + H2O <=> myo-Inositol + Orthophosphate (R01185, EC 3.1.3.25). Catalysed by myo-inositol-1(or 4)-monophosphatase: A6U84_01600, A6U84_17420, A6U84_20210, A6U84_21155.
* myo-Inositol <=> 2,4,6/3,5-Pentahydroxycyclohexanone. myo-Inositol + NAD+ <=> 2,4,6/3,5-Pentahydroxycyclohexanone + NADH + H+ (R01183, EC 1.1.1.18). Catalysed by myo-inositol 2-dehydrogenase / D-chiro-inositol 1-dehydrogenase: iolG (A6U84_18695), A6U84_21070, A6U84_23850.
* 2,4,6/3,5-Pentahydroxycyclohexanone <=> 3D-3,5/4-Trihydroxycyclohexane-1,2-dione. 2,4,6/3,5-Pentahydroxycyclohexanone <=> 3D-3,5/4-Trihydroxycyclohexane-1,2-dione + H2O (R02782, EC 4.2.1.44). Catalysed by inosose dehydratase: iolE (A6U84_20870), A6U84_24710.
* 3D-3,5/4-Trihydroxycyclohexane-1,2-dione <=> 5-Deoxy-D-glucuronate. 3D-3,5/4-Trihydroxycyclohexane-1,2-dione + H2O <=> 5-Deoxy-D-glucuronate (R08603, EC 3.7.1.22). Catalysed by 3D-(3,5/4)-trihydroxycyclohexane-1,2-dione acylhydrolase (decyclizing): iolD (A6U84_20875).
* 5-Deoxy-D-glucuronate <=> 2-Deoxy-5-keto-D-gluconic acid (R08503, EC 5.3.1.30). Catalysed by 5-deoxy-glucuronate isomerase: iolB (A6U84_20865).
* Menaquinone <=> Menaquinol. Menaquinone + H+ + NADH <=> Menaquinol + NAD+ (R02964, EC 1.6.5.2). Catalysed by NAD(P)H dehydrogenase (quinone): wrbA (A6U84_06625).

This pathway is Metabolic pathways - Agrobacterium sp. 13-2099-1-2.
KEGG pathway agrz01100
